Valine, leucine, and isoleucine metabolism in Escherichia coli B354
Subsystem of AGORA2 Escherichia coli B354, a genome-scale metabolic model of Escherichia coli B354, version 2.01. It holds 33 reactions and 39 genes.

- 2 isobutyryl-CoA(4-) + O2 => 2 2-Methylprop-2-enoyl-CoA + 2 Water in the cytosol. acyl-CoA dehydrogenase (Isobutiryl-CoA) (EC 1.3.8.1), encoded by ECEG_RS18960.
- L-leucine <=> (3R)-beta-Leucine in the cytosol. (2S)-alpha-Leucine 2,3-aminomutase, encoded by ECEG_RS09275.
- (R)-2,3-Dihydroxy-3-methylbutanoate => 3-methyl-2-oxobutanoate + Water in the cytosol. dihydroxy-acid dehydratase (2,3-dihydroxy-3-methylbutanoate) (EC 4.2.1.9), encoded by 550677.3.4349.peg.
- 3-Carboxy-3-hydroxy-4-methylpentanoate + Coenzyme A + proton <=> 3-methyl-2-oxobutanoate + Acetyl-CoA + Water in the cytosol. 3-methyl-2-oxobutanoate synthase (EC 2.3.3.13, 4.1.3.12), encoded by 550677.3.463.peg.
- 2-Oxoglutarate + L-valine <=> 3-methyl-2-oxobutanoate + L-glutamate in the cytosol. Valine Transaminase (EC 2.6.1.42, 2.6.1.6), encoded by 550677.3.4348_18.peg.
- Pyruvate + L-valine <=> 3-methyl-2-oxobutanoate + L-alanine in the cytosol. Valine-pyruvate aminotransferase, reversible (EC 2.6.1.66), encoded by 550677.3.4143.peg.
- 2-Oxoglutarate + L-isoleucine <=> 3-methyl-2-oxopentanoate + L-glutamate in the cytosol. Isoleucine Transaminase (EC 2.6.1.42), encoded by 550677.3.4348_18.peg.
- 3-methyl-2-oxopentanoate + Coenzyme A + Nicotinamide adenine dinucleotide => 2-methylbutanoyl-CoA(4-) + Carbon dioxide + Nicotinamide adenine dinucleotide - reduced in the cytosol. 2-oxoisovalerate dehydrogenase (acylating; 3-methyl-2-oxopentanoate) (EC 1.2.1.25), no gene assigned.
- 2 2-methylbutanoyl-CoA(4-) + O2 => 2 2-methylcrotonoyl-CoA(4-) + 2 Water in the cytosol. (S)-2-methylbutanoyl-CoA:oxygen 2,3-oxidoreductase (EC 1.3.8.1), encoded by ECEG_RS18960.
- 2-Oxoglutarate + L-leucine <=> 4-methyl-2-oxopentanoate + L-glutamate in the cytosol. Leucine Transaminase (EC 2.6.1.42, 2.6.1.6, 2.6.1.67), encoded by 550677.3.4348_18.peg.
- 4-methyl-2-oxopentanoate + Coenzyme A + Nicotinamide adenine dinucleotide <=> Carbon dioxide + Isovaleryl-CoA + Nicotinamide adenine dinucleotide - reduced in the cytosol. 2-oxoisovalerate dehydrogenase (acylating; 4-methyl-2-oxopentaoate) (EC 1.2.1.25), no gene assigned.
- 3-hydroxy-2-methylpropanoate + Nicotinamide adenine dinucleotide => 2-methyl-3-oxopropanoate + proton + Nicotinamide adenine dinucleotide - reduced in the cytosol. 3 hydroxyisobutyrate dehydrogenase (EC 1.1.1.31), encoded by ECEG_RS00785 or ECEG_RS08940.
- D-erythro-3-Methylmalate + Nicotinamide adenine dinucleotide => 2-Oxobutanoate + Carbon dioxide + Nicotinamide adenine dinucleotide - reduced in the cytosol. (2R,3S)-3-methylmalate:NAD+ oxidoreductase, encoded by 550677.3.462.peg.
- 2-Oxobutanoate + Hydroxy ethyl Thiamin diphosphate <=> (S)-2-Aceto-2-hydroxybutanoate + Thiamine diphosphate in the cytosol. (S)-2-Aceto-2-hydroxybutanoate pyruvate-lyase (carboxylating) (EC 2.2.1.6), encoded by 550677.3.4259_7.peg or 550677.3.4260_6.peg or 550677.3.4346_6.peg or 550677.3.4347_7.peg or 550677.3.467_6.peg or 550677.3.468_7.peg.
- (S)-2-Aceto-2-hydroxybutanoate <=> (R)-3-Hydroxy-3-methyl-2-oxopentanoate in the cytosol. (S)-2-Aceto-2-hydroxybutanoate isomerase (EC 1.1.1.86, 5.4.99.3), encoded by (WP_001296589.1 or ECEG_RS01135) or (WP_001296589.1 or ECEG_RS01135).
- (R)-2,3-Dihydroxy-3-methylpentanoate + Nicotinamide adenine dinucleotide phosphate <=> (R)-3-Hydroxy-3-methyl-2-oxopentanoate + proton + Nicotinamide adenine dinucleotide phosphate - reduced in the cytosol. (R)-2,3-Dihydroxy-3-methylpentanoate:NADP+ oxidoreductase (EC 1.1.1.86), encoded by (ECEG_RS01135 or WP_001296589.1) or (ECEG_RS01135 or WP_001296589.1).
- (S)-2-Aceto-2-hydroxybutanoate + proton + Nicotinamide adenine dinucleotide phosphate - reduced <=> (R)-2,3-Dihydroxy-3-methylpentanoate + Nicotinamide adenine dinucleotide phosphate in the cytosol. ketol-acid reductoisomerase (2-Acetolactate) (EC 1.1.1.86), encoded by 550677.3.4353.peg.
- (R)-2,3-Dihydroxy-3-methylpentanoate => 3-methyl-2-oxopentanoate + Water in the cytosol. Dihydroxy-acid dehydratase (2,3-dihydroxy-3-methylpentanoate) (EC 4.2.1.9), encoded by 550677.3.4349.peg.
- proton + Pyruvate + Thiamine diphosphate => Carbon dioxide + Hydroxy ethyl Thiamin diphosphate in the cytosol. pyruvatethiamin diphosphate acetaldehydetransferase (EC 2.2.1.6), encoded by ((ECEG_RS01160 or ECEG_RS01605 or WP_001252744.1 or ECEG_RS19750) and (ECEG_RS19755 or ECEG_RS01600 or ECEG_RS01165)) or (WP_000003820.1 or ECEG_RS19590) or (WP_000751629.1 or WP_000168466.1).
- (S)-2-Acetolactate + Thiamine diphosphate <=> Hydroxy ethyl Thiamin diphosphate + Pyruvate in the cytosol. 2-Acetolactate pyruvate-lyase (carboxylating) (EC 2.2.1.6), encoded by 550677.3.4259_7.peg or 550677.3.4260_6.peg or 550677.3.4346_6.peg or 550677.3.4347_7.peg or 550677.3.467_6.peg or 550677.3.468_7.peg.
- proton + 2 Pyruvate => (S)-2-Acetolactate + Carbon dioxide in the cytosol. acetolactate synthase (EC 2.2.1.6), encoded by WP_000751629.1 or WP_000168466.1.
- (S)-2-Acetolactate <=> 2-Oxo-3-hydroxyisovalerate in the cytosol. (S)-2-Acetolactate isomerase (EC 5.4.99.3, 1.1.1.86), encoded by 550677.3.4353.peg.
- (R)-2,3-Dihydroxy-3-methylbutanoate + Nicotinamide adenine dinucleotide phosphate <=> 2-Oxo-3-hydroxyisovalerate + proton + Nicotinamide adenine dinucleotide phosphate - reduced in the cytosol. ketol-acid reductoisomerase (2,3-dihydroxy-3-methylbutanoate) (EC 1.1.1.86), encoded by 550677.3.4353.peg.
- (R)-2,3-Dihydroxy-3-methylbutanoate + Nicotinamide adenine dinucleotide phosphate <=> (S)-2-Acetolactate + proton + Nicotinamide adenine dinucleotide phosphate - reduced in the cytosol. ketol-acid reductoisomerase (2,3-dihydroxy-3-methylbutanoate) (EC 1.1.1.86), encoded by 550677.3.4353.peg.
- S-Acetyldihydrolipoamide + Thiamine diphosphate => Hydroxy ethyl Thiamin diphosphate + lipoamide in the cytosol. Lipoamide synthase (EC 1.2.4.1), encoded by WP_000003820.1 or ECEG_RS19590.
- 3-Carboxy-2-hydroxy-4-methylpentanoate + Nicotinamide adenine dinucleotide <=> 3-Carboxy-4-methyl-2-oxopentanoate + proton + Nicotinamide adenine dinucleotide - reduced in the cytosol. 3-isopropylmalate dehydrogenase (EC 1.1.1.85), encoded by 550677.3.462.peg.
- 3-Carboxy-4-methyl-2-oxopentanoate + proton => 4-methyl-2-oxopentanoate + Carbon dioxide in the cytosol. 2-Oxo-4-methyl-3-carboxypentanoate decarboxylation (EC 1.1.1.85), no gene assigned.
- 3-Carboxy-2-hydroxy-4-methylpentanoate <=> 2-Isopropylmaleate + Water in the cytosol. 3-isopropylmalate dehydratase (EC 4.2.1.33), encoded by 550677.3.460_16.peg or 550677.3.461_15.peg.
- 2-Isopropylmaleate + Water <=> 3-Carboxy-3-hydroxy-4-methylpentanoate in the cytosol. 2-isopropylmalate hydratase (EC 4.2.1.33), encoded by 550677.3.460_16.peg or 550677.3.461_15.peg.
- 2-methylacetoacetyl-CoA(4-) + Coenzyme A => Acetyl-CoA + Propanoyl-CoA in the cytosol. 2-Methylacetyl-CoA thiolase (EC 2.3.1.16), encoded by WP_000438710.1 or ECEG_RS08935 or ECEG_RS00790 or ECEG_RS09465 or WP_000531973.1.
- proton + (S)-methylmalonyl-CoA(5-) => Carbon dioxide + Propanoyl-CoA in the cytosol. Methylmalonyl Coenzyme A Decarboxylase (EC 4.1.1.9), encoded by WP_000122080.1 or ECEG_RS05425.
- L-erythro-3-Methylmalyl-CoA <=> Water + proton + Mesaconyl-CoA in the cytosol. (2R,3S)-2-methylmalyl-CoA hydro-lyase (2-methylfumaryl-CoA-forming), encoded by ECEG_RS08940 or ECEG_RS00785.
- Coenzyme A + Nicotinamide adenine dinucleotide + Propanal => proton + Nicotinamide adenine dinucleotide - reduced + Propanoyl-CoA in the cytosol. methylmalonate-semialdehyde dehydrogenase (propanol) (EC 1.2.1.27), encoded by ECEG_RS10545.

Genes: ECEG_RS01135, WP_001296589.1, 550677.3.463.peg, 550677.3.4259_7.peg, 550677.3.4260_6.peg, 550677.3.4346_6.peg, 550677.3.4347_7.peg, 550677.3.467_6.peg, 550677.3.468_7.peg, WP_000751629.1, WP_000168466.1, ECEG_RS01160, ECEG_RS01605, WP_001252744.1, ECEG_RS19750, ECEG_RS19755, ECEG_RS01600, ECEG_RS01165, WP_000003820.1, ECEG_RS19590, ECEG_RS18960, 550677.3.4353.peg, ECEG_RS09275, 550677.3.4349.peg, ECEG_RS00785, ECEG_RS08940, 550677.3.4348_18.peg, 550677.3.462.peg, 550677.3.460_16.peg, 550677.3.461_15.peg, WP_000438710.1, ECEG_RS08935, ECEG_RS00790, ECEG_RS09465, WP_000531973.1, WP_000122080.1, ECEG_RS05425, ECEG_RS10545, 550677.3.4143.peg